Glutathione metabolism in an organism or community that the file does not name
Subsystem of Nmeningitidis (ParkinsonLab/Architect), a genome-scale metabolic model of an organism or community that the file does not name. It holds 16 reactions and 13 genes.

1. Isocitrate:NADP+ oxidoreductase (decarboxylating), EC 1.1.1.42
   Isocitrate; Isocitric acid; 1-Hydroxytricarballylic acid; 1-Hydroxypropane-1,2,3-tricarboxylic acid + NADP+; NADP; Nicotinamide adenine dinucleotide phosphate; beta-Nicotinamide adenine dinucleotide phosphate; TPN; Triphosphopyridine nucleotide; beta-NADP+ ⇌ 2-Oxoglutarate; Oxoglutaric acid; 2-Ketoglutaric acid; alpha-Ketoglutaric acid + CO2; Carbon dioxide + NADPH; TPNH; Reduced nicotinamide adenine dinucleotide phosphate + H+; Hydron  (cytosol)
   Genes: AAF41328_pep_chromosome_ASM880v1_Chromosome_932130_934355__1_gene_NMB0920_transcript_AAF41328_gene_biotype_protein_coding_transcript_biotype_protein_coding_gene_symbol_icd_description_isocitrate_dehydrogenase__NADP_dependent__monomeric_type

2. 6-phospho-D-gluconate:NADP+ 2-oxidoreductase (decarboxylating), EC 1.1.1.44
   6-Phospho-D-gluconate + NADP+; NADP; Nicotinamide adenine dinucleotide phosphate; beta-Nicotinamide adenine dinucleotide phosphate; TPN; Triphosphopyridine nucleotide; beta-NADP+ ⇌ D-Ribulose 5-phosphate + CO2; Carbon dioxide + NADPH; TPNH; Reduced nicotinamide adenine dinucleotide phosphate + H+; Hydron  (cytosol)
   Genes: AAF40494_pep_chromosome_ASM880v1_Chromosome_12174_13622__1_gene_NMB0015_transcript_AAF40494_gene_biotype_protein_coding_transcript_biotype_protein_coding_gene_symbol_gnd_description_6_phosphogluconate_dehydrogenase__decarboxylating

3. beta-D-glucose-6-phosphate:NADP+ 1-oxoreductase, EC 1.1.1.49
   beta-D-Glucose 6-phosphate + NADP+; NADP; Nicotinamide adenine dinucleotide phosphate; beta-Nicotinamide adenine dinucleotide phosphate; TPN; Triphosphopyridine nucleotide; beta-NADP+ ⇌ D-Glucono-1,5-lactone 6-phosphate; 6-Phospho-D-glucono-1,5-lactone + NADPH; TPNH; Reduced nicotinamide adenine dinucleotide phosphate + H+; Hydron  (cytosol)
   Genes: AAF41756_pep_chromosome_ASM880v1_Chromosome_1419499_1420944__1_gene_NMB1392_transcript_AAF41756_gene_biotype_protein_coding_transcript_biotype_protein_coding_gene_symbol_zwf_description_glucose_6_phosphate_1_dehydrogenase

4. S-adenosylmethioninamine:putrescine 3-aminopropyltransferase, EC 2.5.1.16
   S-Adenosylmethioninamine; (5-Deoxy-5-adenosyl)(3-aminopropyl)methylsulfonium; (5-Deoxy-5-adenosyl)(3-aminopropyl)methylsulfonium cation; S-Adenosyl-(5')-3-methylthiopropylamine; S-Adenosyl 3-(methylthio)propylamine; S-Adenosyl 3-(methylsulfanyl)propylamine; Decarboxy-AdoMet + Putrescine; 1,4-Butanediamine; 1,4-Diaminobutane; Tetramethylenediamine; Butane-1,4-diamine ⇌ 5'-Methylthioadenosine; Methylthioadenosine; S-Methyl-5'-thioadenosine; 5-Methylthioadenosine; 5'-Deoxy-5'-(methylthio)adenosine; Thiomethyladenosine; MTA; 5'-Deoxy-5'-(methylsulfanyl)adenosine + Spermidine; N-(3-Aminopropyl)-1,4-butane-diamine + H+; Hydron  (cytosol)
   Genes: AAF41280_pep_chromosome_ASM880v1_Chromosome_888256_889047__1_gene_NMB0869_transcript_AAF41280_gene_biotype_protein_coding_transcript_biotype_protein_coding_description_hypothetical_protein

5. S-adenosylmethioninamine:spermidine 3-aminopropyltransferase, EC 2.5.1.16
   S-Adenosylmethioninamine; (5-Deoxy-5-adenosyl)(3-aminopropyl)methylsulfonium; (5-Deoxy-5-adenosyl)(3-aminopropyl)methylsulfonium cation; S-Adenosyl-(5')-3-methylthiopropylamine; S-Adenosyl 3-(methylthio)propylamine; S-Adenosyl 3-(methylsulfanyl)propylamine; Decarboxy-AdoMet + Spermidine; N-(3-Aminopropyl)-1,4-butane-diamine ⇌ 5'-Methylthioadenosine; Methylthioadenosine; S-Methyl-5'-thioadenosine; 5-Methylthioadenosine; 5'-Deoxy-5'-(methylthio)adenosine; Thiomethyladenosine; MTA; 5'-Deoxy-5'-(methylsulfanyl)adenosine + Spermine; N,N'-Bis(3-aminopropyl)-1,4-butanediamine + H+; Hydron  (cytosol)
   Genes: AAF41280_pep_chromosome_ASM880v1_Chromosome_888256_889047__1_gene_NMB0869_transcript_AAF41280_gene_biotype_protein_coding_transcript_biotype_protein_coding_description_hypothetical_protein

6. S-adenosylmethioninamine:cadaverine 3-aminopropyltransferase, EC 2.5.1.16
   S-Adenosylmethioninamine; (5-Deoxy-5-adenosyl)(3-aminopropyl)methylsulfonium; (5-Deoxy-5-adenosyl)(3-aminopropyl)methylsulfonium cation; S-Adenosyl-(5')-3-methylthiopropylamine; S-Adenosyl 3-(methylthio)propylamine; S-Adenosyl 3-(methylsulfanyl)propylamine; Decarboxy-AdoMet + Cadaverine; 1,5-Pentanediamine; 1,5-Diaminopentane; Pentamethylenediamine ⇌ 5'-Methylthioadenosine; Methylthioadenosine; S-Methyl-5'-thioadenosine; 5-Methylthioadenosine; 5'-Deoxy-5'-(methylthio)adenosine; Thiomethyladenosine; MTA; 5'-Deoxy-5'-(methylsulfanyl)adenosine + Aminopropylcadaverine + H+; Hydron  (cytosol)
   Genes: AAF41280_pep_chromosome_ASM880v1_Chromosome_888256_889047__1_gene_NMB0869_transcript_AAF41280_gene_biotype_protein_coding_transcript_biotype_protein_coding_description_hypothetical_protein

7. glutathione gamma-glutamylaminopeptidase, EC 3.4.19.13
   Glutathione; 5-L-Glutamyl-L-cysteinylglycine; N-(N-gamma-L-Glutamyl-L-cysteinyl)glycine; gamma-L-Glutamyl-L-cysteinyl-glycine; GSH; Reduced glutathione + H2O; Water ⇌ Cys-Gly; L-Cysteinylglycine + L-Glutamate; L-Glutamic acid; L-Glutaminic acid; Glutamate  (cytosol)
   Genes: AAF41454_pep_chromosome_ASM880v1_Chromosome_1075994_1077814__1_gene_NMB1057_transcript_AAF41454_gene_biotype_protein_coding_transcript_biotype_protein_coding_gene_symbol_ggt_description_gamma_glutamyltranspeptidase

8. (5-glutamyl)-peptide:amino-acid 5-glutamyltransferase, EC 2.3.2.2
   R-S-Glutathione + H2O; Water ⇌ R-S-Cysteinylglycine; [L-Cysteinylglycine]-S-conjugate + L-Glutamate; L-Glutamic acid; L-Glutaminic acid; Glutamate  (cytosol)
   Genes: AAF41454_pep_chromosome_ASM880v1_Chromosome_1075994_1077814__1_gene_NMB1057_transcript_AAF41454_gene_biotype_protein_coding_transcript_biotype_protein_coding_gene_symbol_ggt_description_gamma_glutamyltranspeptidase

9. rxn12003, EC 3.4.11.2
   R-S-Cysteinylglycine; [L-Cysteinylglycine]-S-conjugate + H2O; Water ⇌ S-Substituted L-cysteine; R-S-Cysteine; L-Cysteine S-conjugate + Glycine; Aminoacetic acid; Gly  (cytosol)
   Genes: AAF41777_pep_chromosome_ASM880v1_Chromosome_1449457_1452060__1_gene_NMB1416_transcript_AAF41777_gene_biotype_protein_coding_transcript_biotype_protein_coding_gene_symbol_pepN_description_aminopeptidase_N

10. gamma-L-glutamyl-L-cysteine:glycine ligase (ADP-forming), EC 6.3.2.3
   ATP; Adenosine 5'-triphosphate + gamma-L-Glutamyl-L-cysteine; L-gamma-Glutamylcysteine; 5-L-Glutamyl-L-cysteine; gamma-Glutamylcysteine + Glycine; Aminoacetic acid; Gly → ADP; Adenosine 5'-diphosphate + Orthophosphate; Phosphate; Phosphoric acid; Orthophosphoric acid + Glutathione; 5-L-Glutamyl-L-cysteinylglycine; N-(N-gamma-L-Glutamyl-L-cysteinyl)glycine; gamma-L-Glutamyl-L-cysteinyl-glycine; GSH; Reduced glutathione  (cytosol)
   Genes: AAF41913_pep_chromosome_ASM880v1_Chromosome_1618465_1619424__1_gene_NMB1559_transcript_AAF41913_gene_biotype_protein_coding_transcript_biotype_protein_coding_gene_symbol_gshB_description_glutathione_synthetase

11. glutathione:L-amino-acid 5-glutamyltransferase, EC 2.3.2.2
   Glutathione; 5-L-Glutamyl-L-cysteinylglycine; N-(N-gamma-L-Glutamyl-L-cysteinyl)glycine; gamma-L-Glutamyl-L-cysteinyl-glycine; GSH; Reduced glutathione + L-Amino acid; L-2-Amino acid ⇌ Cys-Gly; L-Cysteinylglycine + (5-L-Glutamyl)-L-amino acid; L-gamma-Glutamyl-L-amino acid; alpha-(gamma-L-Glutamyl)-L-amino acid  (cytosol)
   Genes: AAF41454_pep_chromosome_ASM880v1_Chromosome_1075994_1077814__1_gene_NMB1057_transcript_AAF41454_gene_biotype_protein_coding_transcript_biotype_protein_coding_gene_symbol_ggt_description_gamma_glutamyltranspeptidase

12. L-cysteinylglycine dipeptidase, EC 3.4.11.2
   Cys-Gly; L-Cysteinylglycine + H2O; Water ⇌ L-Cysteine; L-2-Amino-3-mercaptopropionic acid + Glycine; Aminoacetic acid; Gly  (cytosol)
   Genes: AAF41777_pep_chromosome_ASM880v1_Chromosome_1449457_1452060__1_gene_NMB1416_transcript_AAF41777_gene_biotype_protein_coding_transcript_biotype_protein_coding_gene_symbol_pepN_description_aminopeptidase_N

13. RX:glutathione R-transferase, EC 2.5.1.18
   RX; Organic halide + Glutathione; 5-L-Glutamyl-L-cysteinylglycine; N-(N-gamma-L-Glutamyl-L-cysteinyl)glycine; gamma-L-Glutamyl-L-cysteinyl-glycine; GSH; Reduced glutathione ⇌ Halide; Hydrogen halide; HX; Halo acid + R-S-Glutathione  (cytosol)
   Genes: AAF42282_pep_chromosome_ASM880v1_Chromosome_2047651_2048256__1_gene_NMB1953_transcript_AAF42282_gene_biotype_protein_coding_transcript_biotype_protein_coding_gene_symbol_sspA_description_stringent_starvation_protein_A

14. rxn12048
   Trypanothione; N1,N8-Bis(gamma-L-glutamyl-L-cysteinyl-glycyl)spermidine; N1,N8-Bis(glutathionyl)spermidine; Reduced trypanothione + Dehydroascorbate; Dehydroascorbic acid; L-Dehydroascorbate; L-Dehydroascorbic acid ⇌ Trypanothione disulfide; Oxidized trypanothione + Ascorbate; Ascorbic acid; L-Ascorbate; L-Ascorbic acid; Vitamin C  (cytosol)

15. trypanothione:hydroperoxide oxidoreductase, EC 1.11.1.15
   Trypanothione; N1,N8-Bis(gamma-L-glutamyl-L-cysteinyl-glycyl)spermidine; N1,N8-Bis(glutathionyl)spermidine; Reduced trypanothione + ROOH; Hydroperoxide ⇌ Trypanothione disulfide; Oxidized trypanothione + H2O; Water + ROH  (cytosol)
   Genes: AAF41352_pep_chromosome_ASM880v1_Chromosome_959840_960577_1_gene_NMB0946_transcript_AAF41352_gene_biotype_protein_coding_transcript_biotype_protein_coding_description_peroxiredoxin_2_family_protein_glutaredoxin or AAF41163_pep_chromosome_ASM880v1_Chromosome_780961_781401_1_gene_NMB0750_transcript_AAF41163_gene_biotype_protein_coding_transcript_biotype_protein_coding_gene_symbol_bcp_description_bacterioferritin_comigratory_protein or AAF41931_pep_chromosome_ASM880v1_Chromosome_1640723_1641376_1_gene_NMB1578_transcript_AAF41931_gene_biotype_protein_coding_transcript_biotype_protein_coding_description_conserved_hypothetical_protein

16. 2'-deoxyribonucleoside-diphosphate:trypanothione-disulfide 2'-oxidoreductase, EC 1.17.4.1
   2'-Deoxyribonucleoside diphosphate; 2'-Deoxyribonucleoside 5'-diphosphate + Trypanothione disulfide; Oxidized trypanothione + H2O; Water ⇌ Ribonucleoside diphosphate; Ribonucleoside 5'-diphosphate + Trypanothione; N1,N8-Bis(gamma-L-glutamyl-L-cysteinyl-glycyl)spermidine; N1,N8-Bis(glutathionyl)spermidine; Reduced trypanothione  (cytosol)
   Genes: AAF41667_pep_chromosome_ASM880v1_Chromosome_1306808_1309087__1_gene_NMB1291_transcript_AAF41667_gene_biotype_protein_coding_transcript_biotype_protein_coding_gene_symbol_nrdA_description_ribonucleoside_diphosphate_reductase__alpha_subunit or AAF41664_pep_chromosome_ASM880v1_Chromosome_1303363_1304517__1_gene_NMB1288_transcript_AAF41664_gene_biotype_protein_coding_transcript_biotype_protein_coding_gene_symbol_nrdB_description_ribonucleoside_diphosphate_reductase__beta_subunit